Anaplerotic Reactions in Comamonas testosteroni
Subsystem of Comamonas testosteroni S28 (Dengtongchu/Genome-metabolic-model), a genome-scale metabolic model of Comamonas testosteroni. It holds 8 reactions and 9 genes.
The model file names no subsystems; reactions are grouped by the subsystem or pathway that their identifiers have in BiGG, VMH, KEGG or MetaCyc, so a group may be only a fragment of its pathway.

1. Isocitrate lyase (ICL), EC 4.1.3.1
   Isocitrate -> Glyoxylate + Succinate  (cytosol)
   Genes: NODE_4_length_520246_cov_54_183304_32

2. Malate synthase (MALS), EC 2.3.3.9
   Acetyl-CoA + Glyoxylate + H2O -> CoA + H+ + L-Malate  (cytosol)
   Genes: NODE_2_length_718763_cov_73_423519_5

3. Malic enzyme (NAD) (ME1), EC 1.1.1.38, 1.1.1.39
   L-Malate + NAD+ -> CO2 + NADH + Pyruvate  (cytosol)
   Genes: NODE_19_length_44842_cov_65_151398_31

4. Malic enzyme (NADP) (ME2), EC 1.1.1.40
   L-Malate + NADP+ -> CO2 + NADPH + Pyruvate  (cytosol)
   Genes: NODE_19_length_44842_cov_65_151398_31 or NODE_3_length_556837_cov_78_686159_255

5. Inorganic diphosphatase (PPA), EC 3.6.1.1
   H2O + Diphosphate -> H+ + 2 Phosphate  (cytosol)
   Genes: NODE_13_length_160692_cov_54_652718_107 or NODE_8_length_334676_cov_62_136907_177 or NODE_8_length_334676_cov_62_136907_89

6. Inorganic triphosphatase (PPA2), EC 3.6.1.25
   H2O + Inorganic triphosphate -> H+ + Phosphate + Diphosphate  (cytosol)
   Genes: NODE_8_length_334676_cov_62_136907_177 or NODE_8_length_334676_cov_62_136907_89

7. Phosphoenolpyruvate carboxylase (PPC), EC 4.1.1.31
   CO2 + H2O + Phosphoenolpyruvate -> H+ + Oxaloacetate + Phosphate  (cytosol)
   Genes: NODE_10_length_219819_cov_66_103436_43

8. Phosphoenolpyruvate carboxykinase (PPCK), EC 4.1.1.49
   ATP + Oxaloacetate -> ADP + CO2 + Phosphoenolpyruvate  (cytosol)
   Genes: NODE_3_length_556837_cov_78_686159_190

Genes: NODE_4_length_520246_cov_54_183304_32, NODE_2_length_718763_cov_73_423519_5, NODE_19_length_44842_cov_65_151398_31, NODE_3_length_556837_cov_78_686159_255, NODE_13_length_160692_cov_54_652718_107, NODE_8_length_334676_cov_62_136907_177, NODE_8_length_334676_cov_62_136907_89, NODE_10_length_219819_cov_66_103436_43, NODE_3_length_556837_cov_78_686159_190